A KEGG organism pathway
Organism: Chlamydia abortus S26/3 (Prokaryotes > Bacteria > Chlamydiota > Chlamydia)
Derived from the reference map by orthology, which does not show that the pathway is active here.

Genes:
  rpoB (CAB661): putative DNA-directed RNA polymerase beta chain [K03043; EC 2.7.7.6]
  rpoC (CAB660): putative DNA-directed RNA polymerase beta' chain [K03046; EC 2.7.7.6]
  rpoA (CAB113): putative DNA-directed RNA polymerase alpha chain [K03040; EC 2.7.7.6]

Name of this pathway: RNA polymerase - Chlamydia abortus S26/3
KEGG pathway cab03020
Class: Genetic Information Processing > Transcription
